Tyrosine metabolism in Homo sapiens
Subsystem of m2GEM (ssbio/Alveolar-Macrophage), a genome-scale metabolic model of Homo sapiens. It holds 35 reactions and 38 genes.

- H+ + phenylalanine → CO2 + phenethylamine in the cytosol. L-phenylalanine carboxy-lyase (phenylethylamine-forming) (EC 4.1.1.28), encoded by DDC.
- H2O + O2 + phenethylamine → H+ + H2O2 + NH3 + phenylacetaldehyde in the cytosol. Phenethylamine:oxygen oxidoreductase (deaminating) (EC 1.4.3.4, 1.4.3.21), encoded by AOC1 or MAOB or AOC3 or AOC2 or MAOA.
- H2O + NAD+ + phenylacetaldehyde → 2 H+ + NADH + phenylacetate in the cytosol. Phenylacetaldehyde:NAD+ oxidoreductase (EC 1.2.1.5, 1.2.1.39), encoded by ALDH3B1 or ALDH3A1 or ALDH3B2 or ALDH1A3. PMID 15230339.
- 2 H+ + NADPH + phenylacetate ⇌ H2O + NADP+ + phenylacetaldehyde in the cytosol. Aldehyde:NADP+ oxidoreductase (EC 1.2.1.5), encoded by ALDH3B1 or ALDH3A1 or ALDH3B2 or ALDH1A3. PMID 17379813, 18621017.
- homogentisate + NADPH + O2 → CO2 + gentisate aldehyde + H2O + NADP+ in the cytosol. MAR04702 (EC 4.1.1.-), no gene assigned.
- gentisate aldehyde + H2O + NAD+ → 2,5-dihydroxybenzoate + 2 H+ + NADH in the cytosol. Gentisate aldehyde:NAD+ oxidoreductase (EC 1.2.1.29), encoded by AOX1. PMID 11569919, 16143537.
- gentisate aldehyde + H2O + O2 → 2,5-dihydroxybenzoate + H+ + H2O2 in the cytosol. MAR04704 (EC 1.2.3.1), encoded by AOX1. PMID 11569919, 16143537.
- dopamine + PAPS → dopamine-3-O-sulfate + H+ + PAP in the cytosol. MAR07689 (EC 2.8.2.1), encoded by SULT1A1 or SULT1A2.
- H+ + NADPH + O2 → H2O2 + NADP+ in the cytosol. NADPH:oxygen oxidoreductase (EC 1.11.1.-, 1.6.3.1), encoded by DUOX1 or DUOX2.
- H2O + methylamine + O2 → formaldehyde + H+ + H2O2 + NH3 in the cytosol. methylamine:oxygen oxidoreductase (deaminating) (copper-containing) (EC 1.4.3.6, 1.4.3.21, 1.4.3.22), encoded by AOC1 or AOC3 or AOC2. PMID 11136547, 14715500, 9131641.
- formaldehyde + GSH ⇌ hydroxymethylglutathione in the cytosol. S-(hydroxymethyl)glutathione formaldehyde-lyase (glutathione-forming) (EC 4.4.1.22), encoded by HMGCL.
- formaldehyde + GSH + NAD+ ⇌ formylglutathione + H+ + NADH in the cytosol. MAR08530 (EC 1.1.1.1), encoded by ADHFE1 or ADH6 or ADH1A or ADH7 or ADH1B or ADH5 or ADH4 or ADH1C.
- 2 2-carboxy-2,3-dihydro-5,6-dihydroxyindole + O2 → 2 H2O + 2 L-dopachrome in the cytosol. MAR08533 (EC 1.14.18.1), encoded by TYR.
- PAPS + triiodothyronine → 3,5,3-triiodothyronine-4-sulfate + H+ + PAP in the cytosol. MAR08534 (EC 2.8.2.1), encoded by SULT1A1 or SULT1A2.
- PAPS + tyramine → H+ + PAP + tyramine-O-sulfate in the cytosol. MAR08535 (EC 2.8.2.1), encoded by SULT1A1 or SULT1A2.
- O2 + tetrahydrobiopterin + tyrosine → 4alpha-hydroxytetrahydrobiopterin + L-dopa in the cytosol. L-tyrosine,tetrahydrobiopterin:oxygen oxidoreductase(3-hydroxylating) (EC 1.14.16.2), encoded by TH.
- 2 L-dopa + O2 → 2 H2O + 2 L-dopaquinone in the cytosol. 3,4-dihydroxy-L-phenylalanine:oxygen oxidoreductase (EC 1.14.18.1), encoded by TYR.
- O2 + 2 tyrosine → 2 L-dopa in the cytosol. 1,2-benzenediol:oxygen oxidoreductase (EC 1.14.18.1), encoded by TYR.
- 3-O-methyldopa + AKG ⇌ glutamate + Vanilpyruvic Acid in the cytosol. Formation of Vanilpyruvic Acid from Vanilalanine (EC 2.6.1.2), encoded by GPT2 or GPT.
- dopamine + PAPS → H+ + PAP + Dopamine 4-O-Sulphate in the cytosol. Dopamine 4-O-Sulfotransferase (EC 2.8.2.1), encoded by SULT1A1. PMID 23683503.
- dopamine + UDP-glucuronate → H+ + UDP + Dopamine-4-O-Glucuronide in the cytosol. Dopamine 4-O-Glucuronidation (EC 2.4.1.17), encoded by (CHPF and CHSY1) or CSGALNACT1 or CSGALNACT2 or CHSY3. PMID 19116261.
- dopamine + UDP-glucuronate → H+ + UDP + Dopamine-3-O-Glucuronide in the cytosol. Dopamine 3-O-Glucuronidation (EC 2.4.1.17), encoded by (CHPF and CHSY1) or CSGALNACT1 or CSGALNACT2 or CHSY3. PMID 23683503.
- 2 dopamine + O2 → 2 dopamine-O-quinone + 2 H2O in the cytosol. Tyrosinase: Dopamine Oxidation (EC 1.14.18.1), encoded by TYR. PMID 10563835.
- 3,4-dihydroxyphenylacetaldehyde + H+ + NADPH → NADP+ + 3,4-Dihydroxyphenylethanol in the cytosol. 3, 4-Dihydroxyphenylethanol:NADP+ Reductase (EC 1.1.1.2), encoded by AKR1A1. PMID 10797558.
- H2O + 5-S-glutathionyl-L-dopa ⇌ glutamate + 5-S-Cysteinylglycine Dopa in the extracellular. Gamma-Glutamyltransferase (EC 2.3.2.2), encoded by GGT5. PMID 9195564.
- H+ + NADPH + 2,3-Dihydro-1H-Indole-5,6-Dione → leukoaminochrome + NADP+ in the cytosol. Dt-Diaphorase: NADP Quinone Oxireductase, encoded by NQO1. PMID 22966478.
- H+ + NADH + 2,3-Dihydro-1H-Indole-5,6-Dione → leukoaminochrome + NAD+ in the cytosol. Dt-Diaphorase: NAD Quinone Oxireductase, encoded by NQO1. PMID 22966478.
- 2,3-Dihydro-1H-Indole-5,6-Dione ⇌ dopaminochrome in the cytosol. 2, 3-Dihydro-1H-Indole-5, 6-Dione Tautomerization, no gene assigned.
- 2 dopaminochrome + O2 → 2 H2O + 2 indole-5,6-quinone in the cytosol. Tyrosinase: 5, 6-Dihydroxyindole Oxygen Oxidoreductase (EC 1.14.18.1), encoded by TYR. PMID 24548101.
- GSH + 2,3-Dihydro-1H-Indole-5,6-Dione ⇌ 4-S-Glutathionyl-5,6-Dihydroxyindoline in the cytosol. 2, 3-Dihydro-1H-Indole-5, 6-Dione Glutathione Conjugation (EC 2.5.1.18), encoded by GSTM2. PMID 24548101.
- H2O + NAD+ + phenylacetaldehyde → 2 H+ + NADH + phenylacetate in the mitochondria. Phenylacetaldehyde:NAD+ oxidoreductase (EC 1.2.1.5, 1.2.1.39), encoded by ALDH3B1 or ALDH3A1 or ALDH3B2 or ALDH1A3. PMID 15230339.
- 2 H+ + NADPH + phenylacetate ⇌ H2O + NADP+ + phenylacetaldehyde in the mitochondria. Aldehyde:NADP+ oxidoreductase (EC 1.2.1.5), encoded by ALDH3B1 or ALDH3A1 or ALDH3B2 or ALDH1A3. PMID 17379813, 18621017.
- 2 H+ + H2O2 + 2 iodide → 2 H2O + iodine in the cytosol. iodide:hydrogen-peroxide oxidoreductase (EC 1.11.1.8), encoded by TPO.
- 3-iodo-L-tyrosine + iodine → 3,5-diiodo-L-tyrosine + H+ + iodide in the cytosol. MAR08543 (EC 1.11.1.8), encoded by TPO.
- iodine + tyrosine → 3-iodo-L-tyrosine + H+ + iodide in the cytosol. MAR08544 (EC 1.11.1.8), encoded by TPO.